Cardiolipin Biosynthesis CL(18:0/18:4(6Z,9Z,12Z,15Z)/22:5(7Z,10Z,13Z,16Z,19Z)/20:2(11Z,14Z)) (SMP0650867)

Organism: Rattus norvegicus
Category: Metabolite Pathway / Metabolic

Description
Cardiolipin (CL) is an important component of the inner mitochondrial membrane where it constitutes about 20% of the total lipid composition. It is essential for the optimal function of numerous enzymes that are involved in mitochondrial energy metabolism (Wikipedia). Cardiolipin biosynthesis occurs mainly in the mitochondria, but there also exists an alternative synthesis route for CDP-diacylglycerol that takes place in the endoplasmic reticulum. This second route may supplement this pathway. All membrane-localized enzymes are coloured dark green in the image. First, dihydroxyacetone phosphate (or glycerone phosphate) from glycolysis is used by the cytosolic enzyme glycerol-3-phosphate dehydrogenase [NAD(+)] to synthesize sn-glycerol 3-phosphate. Second, the mitochondrial outer membrane enzyme glycerol-3-phosphate acyltransferase esterifies an acyl-group to the sn-1 position of sn-glycerol 3-phosphate to form 1-acyl-sn-glycerol 3-phosphate (lysophosphatidic acid or LPA). Third, the enzyme 1-acyl-sn-glycerol-3-phosphate acyltransferase converts LPA into phosphatidic acid (PA or 1,2-diacyl-sn-glycerol 3-phosphate) by esterifying an acyl-group to the sn-2 position of the glycerol backbone. PA is then transferred to the inner mitochondrial membrane to continue cardiolipin synthesis. Fourth, magnesium-dependent phosphatidate cytidylyltransferase catalyzes the conversion of PA into CDP-diacylglycerol. Fifth, CDP-diacylglycerol--glycerol-3-phosphate 3-phosphatidyltransferase synthesizes phosphatidylglycerophosphate (PGP). Sixth, phosphatidylglycerophosphatase and protein-tyrosine phosphatase dephosphorylates PGP to form phosphatidylglycerol (PG). Last, cardiolipin synthase catalyzes the synthesis of cardiolipin by transferring a phosphatidyl group from a second CDP-diacylglycerol to PG. It requires a divalent metal cation cofactor.

References
PMID 15057822, PMID 22673903, PMID 15489334, PMID 15632090